Path2Models BMID000000140370: Nitrotoluene degradation
Organism: Starkeya novella (strain ATCC 8093 / DSM 506 / CCM 1077 / IAM 12100 / NBRC 12443 / NCIB 9113)
4 reactions and 6 genes.
The model assigns no subsystems; reactions are grouped by the KEGG pathway of their KEGG reaction, so a group may be only a fragment of its pathway. Arrows are two-way because the pipeline did not curate directions.

1. R08034, EC 1.12.7.2, 1.12.99.6, 1.2.7.1, 1.2.7.4, 1.2.99.2, 2.1.1.245
   2,4-Diamino-6-nitrotoluene <-> 2,4-Diamino-6-hydroxylaminotoluene  (intracellular)
   Genes: Snov_1561 or Snov_1562 or Snov_4235 or Snov_4236 or Snov_4237

2. R08042, EC 1.-.-.-
   H2O + 2-hydroxylamino-4,6-dinitrotoluene + 2 NAD(+) <-> 2 H(+) + 2 NADH(2-) + 2,4,6-trinitrotoluene  (intracellular)
   Genes: Snov_2271

3. R08017, EC 1.-.-.-
   2 H(+) + 2 NADH(2-) + 2,4,6-trinitrotoluene <-> 4-hydroxylamino-2,6-dinitrotoluene + H2O + 2 NAD(+)  (intracellular)
   Genes: Snov_2271

4. R08014, EC 1.-.-.-, 1.7.1.-
   2 H(+) + 2,4,6-trinitrotoluene + 2 NADPH <-> 4-hydroxylamino-2,6-dinitrotoluene + H2O + 2 NADP(+)  (intracellular)
   Genes: Snov_2271

Genes: Snov_1561, Snov_1562, Snov_4235, Snov_4236, Snov_4237, Snov_2271